One subsystem of Serratia_marcescens_subsp__marcescens_ATCC_13880_SEED_model (auz107/DS_Lab), a genome-scale metabolic model of Serratia marcescens: 68 reactions and 51 genes.
The model file names no subsystems; reactions are grouped by the subsystem or pathway that their identifiers have in BiGG, VMH, KEGG or MetaCyc, so a group may be only a fragment of its pathway.

- ATP + trdrd => trdox + H2O + dATP in the cytosol_0. Ribonucleotide reductase: ATP (EC 1.17.4.2), encoded by kb|g.242798.CDS.313.
- ATP + dADP <=> dATP + ADP in the cytosol_0. ATP:nucleoside-diphosphate phosphatransferase (EC 2.7.4.6), encoded by kb|g.242798.CDS.2801.
- H+ + ATP + Sulfate <=> APS + PPi in the cytosol_0. ATP:sulfate adenylyltransferase (EC 2.7.7.4), encoded by kb|g.242798.CDS.341 or kb|g.242798.CDS.687.
- ATP + APS <=> 3-phosphoadenylylsulfate + ADP in the cytosol_0. ATP:adenylylsulfate 3'-phosphotransferase (EC 2.7.1.25), encoded by kb|g.242798.CDS.642.
- ATP + GTP <=> AMP + Guanosine 5'-triphosphate,3'-diphosphate in the cytosol_0. ATP:GTP 3'-pyrophosphotransferase (EC 2.7.6.5), encoded by kb|g.242798.CDS.1119 or kb|g.242798.CDS.79.
- H2O + Guanosine 5'-triphosphate,3'-diphosphate => H+ + Guanosine 3',5'-bis(diphosphate) + Phosphate in the cytosol_0. Guanosine 3'-diphosphate 5'-triphosphate 5'-phosphohydrolase (EC 3.6.1.40), encoded by kb|g.242798.CDS.20.
- Guanosine 3',5'-bis(diphosphate) + H2O => PPi + GDP in the cytosol_0. Guanosine-3',5'-bis(diphosphate) 3'-pyrophosphohydrolase (EC 3.1.7.2), encoded by kb|g.242798.CDS.79 or kb|g.242798.CDS.1119.
- trdrd + ADP => trdox + H2O + dADP in the cytosol_0. Ribonucleotide reductase: ADP (EC 1.17.4.1), encoded by kb|g.242798.CDS.2097 or kb|g.242798.CDS.2221 or (kb|g.242798.CDS.2133 and (kb|g.242798.CDS.2052 or kb|g.242798.CDS.4642) and kb|g.242798.CDS.2779).
- dAMP + ATP <=> dADP + ADP in the cytosol_0. ATP:AMP phosphotransferase (EC 2.7.4.3), encoded by kb|g.242798.CDS.4156.
- dAMP + H2O => Deoxyadenosine + H+ + Phosphate in the cytosol_0. 2'-Deoxyadenosine 5'-monophosphate phosphohydrolase (EC 3.1.3.5), encoded by kb|g.242798.CDS.4204 or kb|g.242798.CDS.4690.
- Deoxyadenosine + H+ + H2O => NH3 + Deoxyinosine in the cytosol_0. Deoxyadenosine aminohydrolase (EC 3.5.4.4), encoded by kb|g.242798.CDS.3347.
- H+ + Deoxyinosine + Phosphate <=> HYXN + deoxyribose-1-phosphate in the cytosol_0. Deoxyinosine:orthophosphate ribosyltransferase (EC 2.4.2.4), encoded by kb|g.242798.CDS.1116 or kb|g.242798.CDS.526.
- HYXN + PRPP => IMP + PPi in the cytosol_0. IMP:pyrophosphate phosphoribosyltransferase (EC 2.4.2.8), encoded by kb|g.242798.CDS.1282.
- Inosine + ATP <=> IMP + ADP in the cytosol_0. ATP:inosine 5'-phosphotransferase (EC 2.7.1.73), encoded by kb|g.242798.CDS.4593.
- IMP + H2O <=> FAICAR in the cytosol_0. IMP 1,2-hydrolase (decyclizing) (EC 3.5.4.10), encoded by kb|g.242798.CDS.167 and kb|g.242798.CDS.167.
- 10-Formyltetrahydrofolate + AICAR <=> Tetrahydrofolate + FAICAR in the cytosol_0. 10-Formyltetrahydrofolate:5'-phosphoribosyl-5-amino-4- (EC 2.1.2.3), encoded by kb|g.242798.CDS.167 and kb|g.242798.CDS.167.
- 10-Formyltetrahydrofolate + GAR <=> H+ + Tetrahydrofolate + N-Formyl-GAR in the cytosol_0. 10-Formyltetrahydrofolate:5'-phosphoribosylglycinamide (EC 2.1.2.2), encoded by kb|g.242798.CDS.2222.
- ATP + H2O + L-Glutamine + N-Formyl-GAR => H+ + 5'-Phosphoribosylformylglycinamidine + Phosphate + L-Glutamate + ADP in the cytosol_0. 5'-Phosphoribosylformylglycinamide:L-glutamine amido-ligase (EC 6.3.5.3), encoded by unknown gene and kb|g.242798.CDS.2020 and kb|g.242798.CDS.2020.
- ATP + 5'-Phosphoribosylformylglycinamidine <=> H+ + Phosphate + ADP + AIR in the cytosol_0. 2-(Formamido)-N1-(5-phosphoribosyl)acetamidine cyclo-ligase (EC 6.3.3.1), encoded by kb|g.242798.CDS.2151.
- IMP + H2O + NAD <=> H+ + XMP + NADH in the cytosol_0. IMP:NAD+ oxidoreductase (EC 1.1.1.205), encoded by kb|g.242798.CDS.2457.
- ATP + XMP + H2O + L-Glutamine => H+ + AMP + GMP + PPi + L-Glutamate in the cytosol_0. Xanthosine-5'-phosphate:L-glutamine amido-ligase (AMP-forming) (EC 6.3.5.2), encoded by kb|g.242798.CDS.2146.
- ATP + GMP <=> ADP + GDP in the cytosol_0. ATP:(d)GMP phosphotransferase (EC 2.7.4.8), encoded by kb|g.242798.CDS.560 or kb|g.242798.CDS.1579.
- 2 H+ + GMP + NADPH => NADP + IMP + NH3 in the cytosol_0. NADH:guanosine-5'-phosphate oxidoreductase(deaminating) (EC 1.7.1.7), encoded by kb|g.242798.CDS.705.
- IMP + L-Aspartate + GTP => 2 H+ + Phosphate + Adenylosuccinate + GDP in the cytosol_0. IMP:L-aspartate ligase (GDP-forming) (EC 6.3.4.4), encoded by kb|g.242798.CDS.639.
- Adenylosuccinate <=> AMP + Fumarate in the cytosol_0. N6-(1,2-Dicarboxyethyl)AMP AMP-lyase (EC 4.3.2.2), encoded by kb|g.242798.CDS.3779.
- SAICAR <=> AICAR + Fumarate in the cytosol_0. 1-(5'-Phosphoribosyl)-5-amino-4-(N-succinocarboxamide)-imidazole (EC 4.3.2.2), encoded by kb|g.242798.CDS.3779.
- IMP + H2O => Inosine + H+ + Phosphate in the cytosol_0. Inosine 5'-monophosphate phosphohydrolase (EC 3.1.3.5), encoded by kb|g.242798.CDS.4204 or kb|g.242798.CDS.4690.
- Inosine + H2O <=> HYXN + D-Ribose in the cytosol_0. Inosine ribohydrolase (EC 3.2.2.8), encoded by kb|g.242798.CDS.4353 or kb|g.242798.CDS.1647 or kb|g.242798.CDS.1612.
- H2O + Adenosine <=> D-Ribose + Adenine in the cytosol_0. Adenosine ribohydrolase (EC 3.2.2.8), encoded by kb|g.242798.CDS.4353 or kb|g.242798.CDS.1647 or kb|g.242798.CDS.1612.
- H2O + Guanosine <=> Guanine + D-Ribose in the cytosol_0. Guanosine ribohydrolase (EC 3.2.2.8), encoded by kb|g.242798.CDS.4353 or kb|g.242798.CDS.1647 or kb|g.242798.CDS.1612.
- H2O + Xanthosine <=> D-Ribose + XAN in the cytosol_0. Xanthosine ribohydrolase (EC 3.2.2.8), encoded by kb|g.242798.CDS.4353 or kb|g.242798.CDS.1647 or kb|g.242798.CDS.1612.
- H+ + Xanthosine + Phosphate <=> Ribose 1-phosphate + XAN in the cytosol_0. Xanthosine:orthophosphate ribosyltransferase (EC 2.4.2.1), encoded by kb|g.242798.CDS.1116 or kb|g.242798.CDS.526.
- XAN + PRPP => XMP + PPi in the cytosol_0. XMP:pyrophosphate phosphoribosyltransferase (EC 2.4.2.22), encoded by kb|g.242798.CDS.1282 or kb|g.242798.CDS.431.
- H2O + XMP => H+ + Xanthosine + Phosphate in the cytosol_0. Xanthosine 5'-phosphate phosphohydrolase (EC 3.1.3.5), encoded by kb|g.242798.CDS.4204 or kb|g.242798.CDS.4690.
- H+ + Adenosine + Phosphate <=> Ribose 1-phosphate + Adenine in the cytosol_0. Adenosine:orthophosphate ribosyltransferase (EC 2.4.2.1), encoded by kb|g.242798.CDS.1116 or kb|g.242798.CDS.526.
- AMP + H2O <=> Adenine + ribose-5-phosphate in the cytosol_0. AMP phosphoribohydrolase (EC 3.2.2.4), encoded by kb|g.242798.CDS.2344.
- Adenine + PRPP => AMP + PPi in the cytosol_0. AMP:pyrophosphate phosphoribosyltransferase (EC 2.4.2.7), encoded by kb|g.242798.CDS.4615.
- Deoxyadenosine + H+ + Phosphate <=> Adenine + deoxyribose-1-phosphate in the cytosol_0. Deoxyadenosine:orthophosphate ribosyltransferase (EC 2.4.2.4), encoded by kb|g.242798.CDS.1116 or kb|g.242798.CDS.526.
- H+ + Phosphate + Deoxyguanosine <=> Guanine + deoxyribose-1-phosphate in the cytosol_0. Deoxyguanosine:orthophosphate ribosyltransferase (EC 2.4.2.4), encoded by kb|g.242798.CDS.1116 or kb|g.242798.CDS.526.
- Guanine + PRPP => GMP + PPi in the cytosol_0. GMP:pyrophosphate phosphoribosyltransferase (EC 2.4.2.7), encoded by kb|g.242798.CDS.1282 or kb|g.242798.CDS.431.
- GMP + H2O => H+ + Phosphate + Guanosine in the cytosol_0. Guanosine 5'-monophosphate phosphohydrolase (EC 3.1.3.5), encoded by kb|g.242798.CDS.4204 or kb|g.242798.CDS.4690.
- H+ + Phosphate + Guanosine <=> Ribose 1-phosphate + Guanine in the cytosol_0. guanosine:orthophosphate ribosyltransferase (EC 2.4.2.15), encoded by kb|g.242798.CDS.1116 or kb|g.242798.CDS.526.
- Guanine + H+ + H2O => XAN + NH3 in the cytosol_0. Guanine aminohydrolase (EC 3.5.4.3), encoded by kb|g.242798.CDS.3485.
- Inosine + H+ + Phosphate <=> Ribose 1-phosphate + HYXN in the cytosol_0. inosine:orthophosphate ribosyltransferase (EC 2.4.2.15), encoded by kb|g.242798.CDS.1116 or kb|g.242798.CDS.526.
- ATP + Guanosine <=> GMP + ADP in the cytosol_0. ATP:inosine 5'-phosphotransferase (EC 2.7.1.73), encoded by kb|g.242798.CDS.4593.
- H2O + 2',3'-Cyclic AMP => 3'-AMP in the cytosol_0. 2',3'-Cyclic AMP 3'-nucleotidohydrolase (EC 3.1.4.16), encoded by kb|g.242798.CDS.692 or kb|g.242798.CDS.4690.
- 5'-Phosphoribosyl-4-carboxy-5-aminoimidazole + ATP + L-Aspartate => 2 H+ + Phosphate + ADP + SAICAR in the cytosol_0. 1-(5-Phosphoribosyl)-5-amino-4-carboxyimidazole:L-aspartate ligase (EC 6.3.2.6), encoded by kb|g.242798.CDS.2655.
- H2O + AppppA => 2 ADP in the cytosol_0. P1,P4-Bis(5'-nucleosyl)-tetraphosphate nucleotidebisphosphohydrolase (EC 3.6.1.41), encoded by kb|g.242798.CDS.708.
- H2O + ADPribose => AMP + ribose-5-phosphate in the cytosol_0. ADPribose ribophosphohydrolase (EC 3.6.1.13), encoded by kb|g.242798.CDS.1480.
- ATP + IDP <=> ITP + ADP in the cytosol_0. ATP:nucleoside-diphosphate phosphatransferase (EC 2.7.4.6), encoded by kb|g.242798.CDS.2801.
- H2O + 2',3'-Cyclic GMP => Gp in the cytosol_0. 2',3'-Cyclic GMP 3'-nucleotidohydrolase (EC 3.1.4.16), encoded by kb|g.242798.CDS.692 or kb|g.242798.CDS.4690.
- GTP + trdrd => dGTP + trdox + H2O in the cytosol_0. Ribonucleotide reductase: GTP (EC 1.17.4.2), encoded by kb|g.242798.CDS.313.
- dGTP + H2O <=> H+ + Deoxyguanosine + Triphosphate in the cytosol_0. dGTP triphosphohydrolase (EC 3.1.5.1), encoded by kb|g.242798.CDS.808.
- ATP + dGDP <=> dGTP + ADP in the cytosol_0. ATP:nucleoside-diphosphate phosphatransferase (EC 2.7.4.6), encoded by kb|g.242798.CDS.2801.
- H2O + L-Glutamine + PRPP => 5-Phosphoribosylamine + PPi + L-Glutamate in the cytosol_0. 5-Phosphoribosylamine:pyrophosphate phosphoribosyltransferase (EC 2.4.2.14), encoded by kb|g.242798.CDS.2848.
- ATP + 5-Phosphoribosylamine + Glycine => H+ + GAR + Phosphate + ADP in the cytosol_0. 5-Phospho-D-ribosylamine:glycine ligase (ADP-forming) (EC 6.3.4.13), encoded by kb|g.242798.CDS.432.
- AMP + ATP <=> 2 ADP in the cytosol_0. ATP:AMP phosphotransferase (EC 2.7.4.3), encoded by kb|g.242798.CDS.4156.
- 5'-Phosphoribosyl-4-carboxy-5-aminoimidazole + H+ => CO2 + AIR in the cytosol_0. 1-(5-Phospho-D-ribosyl)-5-amino-4-imidazolecarboxylate carboxy-lyase (EC 4.1.1.21), encoded by kb|g.242798.CDS.4490 or kb|g.242798.CDS.4314.
- trdrd + GDP => trdox + H2O + dGDP in the cytosol_0. Ribonucleotide reductase: GDP (EC 1.17.4.1), encoded by kb|g.242798.CDS.2097 or kb|g.242798.CDS.2221 or (kb|g.242798.CDS.2133 and (kb|g.242798.CDS.2052 or kb|g.242798.CDS.4642) and kb|g.242798.CDS.2779).
- dGMP + ATP <=> dGDP + ADP in the cytosol_0. ATP:(d)GMP phosphotransferase (EC 2.7.4.8), encoded by kb|g.242798.CDS.560 or kb|g.242798.CDS.1579.
- ATP => cAMP + PPi in the cytosol_0. ATP pyrophosphate-lyase (cyclizing) (EC 4.6.1.1), encoded by kb|g.242798.CDS.530 or kb|g.242798.CDS.1231.
- dGMP + H2O => H+ + Phosphate + Deoxyguanosine in the cytosol_0. 2'-Deoxyguanosine 5'-monophosphate phosphohydrolase (EC 3.1.3.5), encoded by kb|g.242798.CDS.4204 or kb|g.242798.CDS.4690.
- AMP + H2O => H+ + Adenosine + Phosphate in the cytosol_0. Adenosine 5'-monophosphate phosphohydrolase (EC 3.1.3.5), encoded by kb|g.242798.CDS.4204 or kb|g.242798.CDS.4690.
- H+ + H2O + Adenosine => Inosine + NH3 in the cytosol_0. Adenosine aminohydrolase (EC 3.5.4.4), encoded by kb|g.242798.CDS.3347.
- ATP + GDP <=> GTP + ADP in the cytosol_0. ATP:nucleoside-diphosphate phosphatransferase (EC 2.7.4.6), encoded by kb|g.242798.CDS.2801.
- ATP + H2O => H+ + Phosphate + ADP in the cytosol_0. ATP phosphohydrolase (protein-secreting) (EC 3.6.3.50), encoded by unknown gene.
- H+ + 5-Hydroxy-2-oxo-4-ureido-2,5-dihydro-1H-imidazole-5-carboxylate => CO2 + (R)-Allantoin in the cytosol_0. rxn04457, encoded by unknown gene.
- H+ + 5-Hydroxy-2-oxo-4-ureido-2,5-dihydro-1H-imidazole-5-carboxylate => Allantoin + CO2 in the cytosol_0. rxn04456 (EC 4.1.1.-), encoded by unknown gene.

Subsystem: Purine metabolism